Biosynthesis of cofactors - Sulfolobus sp. E11-6
KEGG pathway sulo01240
Organism: Sulfolobus sp. E11-6 (Prokaryotes > Archaea > Thermoproteota > Sulfolobus)
The steps and any description are KEGG's general ones. This genome's genes are matched to them by orthology.
Class: Pathway map

Molybdenum cofactor biosynthesis, GTP => molybdenum cofactor (module M00880, complete in this genome):
1) GTP => (8S)-3',8-Cyclo-7,8-dihydroguanosine 5'-triphosphate. GTP + S-Adenosyl-L-methionine + Reduced acceptor <=> (8S)-3',8-Cyclo-7,8-dihydroguanosine 5'-triphosphate + 5'-Deoxyadenosine + L-Methionine + Acceptor (R09394, EC 4.1.99.22). Catalysed by GTP 3',8-cyclase: moaA (GFS33_01595).
2) (8S)-3',8-Cyclo-7,8-dihydroguanosine 5'-triphosphate => Precursor Z. (8S)-3',8-Cyclo-7,8-dihydroguanosine 5'-triphosphate + H2O <=> Precursor Z + Diphosphate (R11372, EC 4.6.1.17). Catalysed by cyclic pyranopterin monophosphate synthase: moaC (GFS33_13075).
3) Precursor Z => Molybdopterin. Precursor Z + 2 Thiocarboxy-[sulfur-carrier protein] <=> Molybdopterin + 2 Sulfur-carrier protein (R09395, EC 2.8.1.12). Catalysed by MoaE-MoaD fusion protein: GFS33_08745.
4) Molybdopterin => Adenylated molybdopterin. ATP + Molybdopterin <=> Diphosphate + Adenylated molybdopterin (R09726, EC 2.7.7.75). Catalysed by molybdopterin adenylyltransferase: GFS33_03260.
5) Adenylated molybdopterin => Molybdoenzyme molybdenum cofactor. Adenylated molybdopterin + Molybdate <=> Molybdoenzyme molybdenum cofactor + AMP + H2O (R09735, EC 2.10.1.1). Catalysed by molybdopterin molybdotransferase: GFS33_00150.

Cobalamin biosynthesis, anaerobic, uroporphyrinogen III => sirohydrochlorin => cobyrinate a,c-diamide (module M00924, partly present):
1) Uroporphyrinogen III => Precorrin 2. 2 S-Adenosyl-L-methionine + Uroporphyrinogen III <=> 2 S-Adenosyl-L-homocysteine + Precorrin 2 (R03194, EC 2.1.1.107). Catalysed by uroporphyrin-III C-methyltransferase: cobA (GFS33_04855), cobA (GFS33_08550).
2) Precorrin 2 => Sirohydrochlorin. Precorrin 2 + NAD+ <=> Sirohydrochlorin + NADH + H+ (R03947, EC 1.3.1.76). Catalysed by precorrin-2 dehydrogenase: GFS33_02540.
3) Sirohydrochlorin => Cobalt-sirohydrochlorin. Sirohydrochlorin + Cobalt ion <=> Cobalt-sirohydrochlorin + 2 H+ (R05807, EC 4.99.1.3). Catalysed by sirohydrochlorin cobaltochelatase: GFS33_01330.
4) Cobalt-sirohydrochlorin => Cobalt-factor III. Cobalt-sirohydrochlorin + S-Adenosyl-L-methionine <=> Cobalt-factor III + S-Adenosyl-L-homocysteine (R05808, EC 2.1.1.151). Catalysed by precorrin-2/cobalt-factor-2 C20-methyltransferase: GFS33_09130.
5) Cobalt-factor III => Cobalt-precorrin 4. S-Adenosyl-L-methionine + Cobalt-factor III + Reduced acceptor <=> S-Adenosyl-L-homocysteine + Cobalt-precorrin 4 + Acceptor (R11580, EC 2.1.1.272). Catalysed by precorrin-3B C17-methyltransferase / cobalt-factor III methyltransferase: GFS33_09115.
6) Cobalt-precorrin 4 => Cobalt-precorrin 5A. Cobalt-precorrin 4 + S-Adenosyl-L-methionine <=> Cobalt-precorrin 5A + S-Adenosyl-L-homocysteine (R05810, EC 2.1.1.271). Catalysed by precorrin-4/cobalt-precorrin-4 C11-methyltransferase: cobM (GFS33_09135).
7) Cobalt-precorrin 5A => Cobalt-precorrin 5B. Cobalt-precorrin 5A + H2O <=> Cobalt-precorrin 5B + Acetaldehyde (R07772, EC 3.7.1.12). Catalysed by cobalt-precorrin 5A hydrolase: cbiG (GFS33_09140).
8) Cobalt-precorrin 5B => Cobalt-precorrin 6. Reaction R07773. No gene is listed for this step.
9) Cobalt-precorrin 6 => Cobalt-dihydro-precorrin 6. Reaction R05812. No gene is listed for this step.
10) Cobalt-dihydro-precorrin 6 => Cobalt-precorrin 7. Cobalt-dihydro-precorrin 6 + S-Adenosyl-L-methionine <=> Cobalt-precorrin 7 + S-Adenosyl-L-homocysteine + CO2 (R07774, EC 2.1.1.196). Catalysed by cobalt-precorrin-6B (C15)-methyltransferase: cbiT (GFS33_09125).
11) Cobalt-precorrin 7 => Cobalt-precorrin 8. Cobalt-precorrin 7 + S-Adenosyl-L-methionine <=> Cobalt-precorrin 8 + S-Adenosyl-L-homocysteine (R07775, EC 2.1.1.289). Catalysed by cobalt-precorrin-7 (C5)-methyltransferase: GFS33_09145.
12) Cobalt-precorrin 8 <=> Cobyrinate (R05814, EC 5.4.99.60). Catalysed by precorrin-8X/cobalt-precorrin-8 methylmutase: GFS33_09110.
13) Cobyrinate => Cob(II)yrinate a,c diamide. Cobyrinate + 2 L-Glutamine + 2 ATP + 2 H2O <=> Cob(II)yrinate a,c diamide + 2 L-Glutamate + 2 ADP + 2 Orthophosphate (R05815, EC 6.3.5.11). Catalysed by cobyrinic acid a,c-diamide synthase: GFS33_01355.

Cobalamin biosynthesis, aerobic, uroporphyrinogen III => precorrin 2 => cobyrinate a,c-diamide (module M00925, partly present):
1) Uroporphyrinogen III => Precorrin 2. Reaction R03194 (cobA), as in step 1 of module M00924.
2) Precorrin 2 => Precorrin 3A. S-Adenosyl-L-methionine + Precorrin 2 <=> S-Adenosyl-L-homocysteine + Precorrin 3A + H+ (R03948, EC 2.1.1.130). Catalysed by precorrin-2/cobalt-factor-2 C20-methyltransferase: GFS33_09130.
3) Precorrin 3A => Precorrin 3B. Reaction R05217. No gene is listed for this step.
4) Precorrin 3B => Precorrin 4. S-Adenosyl-L-methionine + Precorrin 3B <=> S-Adenosyl-L-homocysteine + Precorrin 4 (R05180, EC 2.1.1.131). Catalysed by precorrin-3B C17-methyltransferase / cobalt-factor III methyltransferase: GFS33_09115.
5) Precorrin 4 => Precorrin 5. S-Adenosyl-L-methionine + Precorrin 4 <=> S-Adenosyl-L-homocysteine + Precorrin 5 (R05181, EC 2.1.1.133). Catalysed by precorrin-4/cobalt-precorrin-4 C11-methyltransferase: cobM.
6) Precorrin 5 => Precorrin 6X. Reaction R05219. No gene is listed for this step.
7) Precorrin 6X => Precorrin 6Y. Reaction R05150. No gene is listed for this step.
8) Precorrin 6Y => Precorrin 8X. Reaction R05149. No gene is listed for this step.
9) Precorrin 8X <=> Hydrogenobyrinate (R05177, EC 5.4.99.61). Catalysed by precorrin-8X/cobalt-precorrin-8 methylmutase: GFS33_09110.
10) Hydrogenobyrinate => Hydrogenobyrinate a,c diamide. Hydrogenobyrinate + 2 L-Glutamine + 2 ATP + 2 H2O <=> Hydrogenobyrinate a,c diamide + 2 Orthophosphate + 2 L-Glutamate + 2 ADP (R05224, EC 6.3.5.9). Catalysed by cobyrinic acid a,c-diamide synthase: GFS33_01355.
11) Hydrogenobyrinate a,c diamide => Cob(II)yrinate a,c diamide. Reaction R05227. No gene is listed for this step.

De novo pyrimidine biosynthesis, glutamine (+ PRPP) => UMP (module M00051, partly present):
1) L-Glutamine => Carbamoyl phosphate. Reaction R00575. No gene is listed for this step.
2) Carbamoyl phosphate => N-Carbamoyl-L-aspartate. Carbamoyl phosphate + L-Aspartate <=> Orthophosphate + N-Carbamoyl-L-aspartate (R01397, EC 2.1.3.2). Catalysed by aspartate carbamoyltransferase catalytic subunit: pyrB (GFS33_00430); aspartate carbamoyltransferase regulatory subunit: GFS33_00435.
3) N-Carbamoyl-L-aspartate => (S)-Dihydroorotate. (S)-Dihydroorotate + H2O <=> N-Carbamoyl-L-aspartate (R01993, EC 3.5.2.3). Catalysed by dihydroorotase: GFS33_00445.
4) (S)-Dihydroorotate => Orotate. (S)-Dihydroorotate + Fumarate <=> Orotate + Succinate (R01867, EC 1.3.98.1). Catalysed by dihydroorotate dehydrogenase (fumarate): GFS33_00450.
5) Orotate + 5-Phospho-alpha-D-ribose 1-diphosphate => Orotidine 5'-phosphate. Orotidine 5'-phosphate + Diphosphate <=> Orotate + 5-Phospho-alpha-D-ribose 1-diphosphate (R01870, EC 2.4.2.10). Catalysed by orotate phosphoribosyltransferase: GFS33_00425.
6) Orotidine 5'-phosphate => UMP. Orotidine 5'-phosphate <=> UMP + CO2 (R00965, EC 4.1.1.23). Catalysed by orotidine-5'-phosphate decarboxylase: GFS33_00420.

Cobalamin biosynthesis, cobyrinate a,c-diamide => cobalamin (module M00122, partly present):
1) Cob(II)yrinate a,c diamide => Adenosyl cobyrinate a,c diamide. 2 ATP + 2 Cob(II)yrinate a,c diamide + [Reduced NADPH---hemoprotein reductase] <=> 2 Triphosphate + 2 Adenosyl cobyrinate a,c diamide + [Oxidized NADPH---hemoprotein reductase] (R12184, EC 2.5.1.17). Catalysed by cob(I)alamin adenosyltransferase: GFS33_00555, GFS33_01525.
2) Adenosyl cobyrinate a,c diamide => Adenosyl cobyrinate hexaamide. Adenosyl cobyrinate a,c diamide + 4 L-Glutamine + 4 ATP + 4 H2O <=> Adenosyl cobyrinate hexaamide + 4 L-Glutamate + 4 Orthophosphate + 4 ADP (R05225, EC 6.3.5.10). Catalysed by adenosylcobyric acid synthase: GFS33_03440.
3) Adenosyl cobyrinate hexaamide => Adenosyl cobinamide. ATP + Adenosyl cobyrinate hexaamide + (R)-1-Aminopropan-2-ol <=> ADP + Orthophosphate + Adenosyl cobinamide (R07302, EC 6.3.1.10). Catalysed by adenosylcobinamide-phosphate synthase: GFS33_03430.
4) Adenosyl cobinamide => Adenosyl cobinamide phosphate. Reaction R05221 or R06558. No gene is listed for this step.
  Alternative to steps 3-4: Adenosyl cobyrinate hexaamide => Adenosyl cobinamide phosphate. Adenosyl cobyrinate hexaamide + D-1-Aminopropan-2-ol O-phosphate + ATP <=> Adenosyl cobinamide phosphate + ADP + Orthophosphate (R06529, EC 6.3.1.10). Catalysed by adenosylcobinamide-phosphate synthase: GFS33_03430.
5) Adenosyl cobinamide phosphate => Adenosine-GDP-cobinamide. Reaction R05222. No gene is listed for this step.
6) New starting compound: Dimethylbenzimidazole => N1-(5-Phospho-alpha-D-ribosyl)-5,6-dimethylbenzimidazole. Reaction R04148. No gene is listed for this step.
7) N1-(5-Phospho-alpha-D-ribosyl)-5,6-dimethylbenzimidazole => alpha-Ribazole. Reaction R04594. No gene is listed for this step.
8) Adenosine-GDP-cobinamide + alpha-Ribazole => Cobamide coenzyme. Cobamide coenzyme + GMP <=> Adenosine-GDP-cobinamide + alpha-Ribazole (R05223, EC 2.7.8.26). Catalysed by adenosylcobinamide-GDP ribazoletransferase: cobS (GFS33_03435).

Siroheme biosynthesis, glutamyl-tRNA => siroheme (module M00846, partly present):
1) L-Glutamyl-tRNA(Glu) => (S)-4-Amino-5-oxopentanoate. L-Glutamyl-tRNA(Glu) + NADPH + H+ <=> (S)-4-Amino-5-oxopentanoate + tRNA(Glu) + NADP+ (R04109, EC 1.2.1.70). Catalysed by glutamyl-tRNA reductase: GFS33_02535.
2) (S)-4-Amino-5-oxopentanoate => 5-Aminolevulinate. Reaction R02272. No gene is listed for this step.
3) 5-Aminolevulinate => Porphobilinogen. 2 5-Aminolevulinate <=> Porphobilinogen + 2 H2O (R00036, EC 4.2.1.24). Catalysed by porphobilinogen synthase: hemB (GFS33_02530).
4) Porphobilinogen => Hydroxymethylbilane. Reaction R00084. No gene is listed for this step.
5) Hydroxymethylbilane => Uroporphyrinogen III. Hydroxymethylbilane <=> Uroporphyrinogen III + H2O (R03165, EC 4.2.1.75). Catalysed by uroporphyrinogen-III synthase: GFS33_02515.
6) Uroporphyrinogen III => Precorrin 2. Reaction R03194 (cobA), as in step 1 of module M00924.
7) Precorrin 2 => Sirohydrochlorin. Reaction R03947 (GFS33_02540), as in step 2 of module M00924.
8) Sirohydrochlorin => Siroheme. Reaction R02864. No gene is listed for this step.

Coenzyme A biosynthesis, archaea, 2-oxoisovalerate => 4-phosphopantoate => CoA (module M00914, partly present):
1) 3-Methyl-2-oxobutanoic acid => 2-Dehydropantoate. 5,10-Methylenetetrahydrofolate + 3-Methyl-2-oxobutanoic acid + H2O <=> Tetrahydrofolate + 2-Dehydropantoate (R01226, EC 2.1.2.11). Catalysed by 3-methyl-2-oxobutanoate hydroxymethyltransferase: panB (GFS33_08720).
2) 2-Dehydropantoate => (R)-Pantoate. Reaction R02472. No gene is listed for this step.
3) (R)-Pantoate => (R)-4-Phosphopantoate. ATP + (R)-Pantoate <=> ADP + (R)-4-Phosphopantoate (R09378, EC 2.7.1.169). Catalysed by pantoate kinase: GFS33_08730.
4) (R)-4-Phosphopantoate => D-4'-Phosphopantothenate. ATP + (R)-4-Phosphopantoate + beta-Alanine <=> AMP + Diphosphate + D-4'-Phosphopantothenate (R09379, EC 6.3.2.36). Catalysed by 4-phosphopantoate---beta-alanine ligase: GFS33_08725.
5) D-4'-Phosphopantothenate => (R)-4'-Phosphopantothenoyl-L-cysteine. CTP + D-4'-Phosphopantothenate + L-Cysteine <=> CMP + Diphosphate + (R)-4'-Phosphopantothenoyl-L-cysteine (R04231, EC 6.3.2.5). Catalysed by phosphopantothenoylcysteine decarboxylase / phosphopantothenate---cysteine ligase: coaBC (GFS33_02385).
6) (R)-4'-Phosphopantothenoyl-L-cysteine => Pantetheine 4'-phosphate. (R)-4'-Phosphopantothenoyl-L-cysteine <=> Pantetheine 4'-phosphate + CO2 (R03269, EC 4.1.1.36). Catalysed by phosphopantothenoylcysteine decarboxylase / phosphopantothenate---cysteine ligase: coaBC.
7) Pantetheine 4'-phosphate => Dephospho-CoA. Reaction R03035. No gene is listed for this step.
8) Dephospho-CoA => CoA. GTP + Dephospho-CoA <=> GDP + CoA (R12608, EC 2.7.1.237). Catalysed by GTP-dependent dephospho-CoA kinase: GFS33_01300.

Thiamine biosynthesis, archaea, AIR (+ NAD+) => TMP/TPP (module M00896, partly present):
1) Glycine + NAD+ => ADP-5-ethyl-4-methylthiazole-2-carboxylate. NAD+ + Glycine + Hydrogen sulfide <=> Nicotinamide + ADP-5-ethyl-4-methylthiazole-2-carboxylate + 3 H2O (R12026, EC 2.4.2.59). Catalysed by sulfide-dependent adenosine diphosphate thiazole synthase: GFS33_01210.
2) ADP-5-ethyl-4-methylthiazole-2-carboxylate => 2-(2-Carboxy-4-methylthiazol-5-yl)ethyl phosphate. Reaction R10711. No gene is listed for this step.
3) New starting compound: Aminoimidazole ribotide => 4-Amino-2-methyl-5-(phosphooxymethyl)pyrimidine. Reaction R03472. No gene is listed for this step.
4) 4-Amino-2-methyl-5-(phosphooxymethyl)pyrimidine => 4-Amino-5-hydroxymethyl-2-methylpyrimidine diphosphate. ATP + 4-Amino-2-methyl-5-(phosphooxymethyl)pyrimidine <=> ADP + 4-Amino-5-hydroxymethyl-2-methylpyrimidine diphosphate (R04509, EC 2.7.4.7). Catalysed by hydroxymethylpyrimidine kinase / phosphomethylpyrimidine kinase / thiamine-phosphate diphosphorylase: thiD (GFS33_08750).
5) 4-Amino-5-hydroxymethyl-2-methylpyrimidine diphosphate + 2-(2-Carboxy-4-methylthiazol-5-yl)ethyl phosphate => Thiamin monophosphate. 4-Amino-5-hydroxymethyl-2-methylpyrimidine diphosphate + 2-(2-Carboxy-4-methylthiazol-5-yl)ethyl phosphate <=> Thiamin monophosphate + Diphosphate + CO2 (R10712, EC 2.5.1.3). Catalysed by hydroxymethylpyrimidine kinase / phosphomethylpyrimidine kinase / thiamine-phosphate diphosphorylase: thiD; thiamine-phosphate diphosphorylase: GFS33_03170.
6) Thiamin monophosphate => Thiamin diphosphate. ATP + Thiamin monophosphate <=> ADP + Thiamin diphosphate (R00617, EC 2.7.4.16). Catalysed by thiamine-monophosphate kinase: GFS33_02235.

Adenine ribonucleotide biosynthesis, IMP => ADP,ATP (module M00049, partly present):
1) IMP => N6-(1,2-Dicarboxyethyl)-AMP. GTP + IMP + L-Aspartate <=> GDP + Orthophosphate + N6-(1,2-Dicarboxyethyl)-AMP (R01135, EC 6.3.4.4). Catalysed by adenylosuccinate synthase: GFS33_02210.
2) N6-(1,2-Dicarboxyethyl)-AMP => AMP. N6-(1,2-Dicarboxyethyl)-AMP <=> Fumarate + AMP (R01083, EC 4.3.2.2). Catalysed by adenylosuccinate lyase: GFS33_02225.
3) AMP => ADP. ATP + AMP <=> 2 ADP (R00127, EC 2.7.4.3). Catalysed by adenylate kinase: GFS33_13515; adenylate kinase: GFS33_01065.
4) ADP => ATP. Reaction R00331. No gene is listed for this step.

NAD biosynthesis, aspartate => quinolinate => NAD (module M00115, partly present):
1) L-Aspartate => Iminoaspartate. L-Aspartate + Oxygen <=> Iminoaspartate + Hydrogen peroxide (R00481, EC 1.4.3.16). Catalysed by L-aspartate oxidase: GFS33_12330.
2) Iminoaspartate => Quinolinate. Quinolinate + 2 H2O + Orthophosphate <=> Iminoaspartate + Glycerone phosphate (R04292, EC 2.5.1.72). Catalysed by quinolinate synthase: nadA (GFS33_12325).
3) Quinolinate => Nicotinate D-ribonucleotide. Reaction R03348. No gene is listed for this step.
4) Nicotinate D-ribonucleotide => Deamino-NAD+. Reaction R03005. No gene is listed for this step.
5) Deamino-NAD+ => NAD+. ATP + Deamino-NAD+ + Ammonia <=> AMP + Diphosphate + NAD+ (R00189, EC 6.3.1.5). Catalysed by NAD+ synthase: GFS33_06670.

Heme biosynthesis, archaea, siroheme => heme (module M00847, partly present):
1) Siroheme => 12,18-Didecarboxysiroheme. Reaction R12000. No gene is listed for this step.
2) 12,18-Didecarboxysiroheme <=> Fe-coproporphyrin III (R12001). Catalysed by Fe-coproporphyrin III synthase: GFS33_10775.
3) Fe-coproporphyrin III => Heme. Fe-coproporphyrin III + 2 S-Adenosyl-L-methionine <=> Heme + 2 CO2 + 2 5'-Deoxyadenosine + 2 L-Methionine (R12002, EC 1.3.98.6). Catalysed by AdoMet-dependent heme synthase: GFS33_10780.

Lipoic acid biosynthesis, plants and bacteria, octanoyl-ACP => dihydrolipoyl-E2/H (module M00881, partly present):
1) Octanoyl-[acp] => [Lipoyl-carrier protein E2]-N6-octanoyl-L-lysine. Reaction R12427. No gene is listed for this step.
2) [Lipoyl-carrier protein E2]-N6-octanoyl-L-lysine => Enzyme N6-(dihydrolipoyl)lysine. [Lipoyl-carrier protein E2]-N6-octanoyl-L-lysine + [Fe-S] cluster scaffold protein carrying a [4Fe-4S]2+ cluster + 2 S-Adenosyl-L-methionine + 2 Reduced [2Fe-2S] ferredoxin + 8 H+ <=> Enzyme N6-(dihydrolipoyl)lysine + [Fe-S] cluster scaffold protein + 2 Hydrogen sulfide + 4 Fe2+ + 2 L-Methionine + 2 5'-Deoxyadenosine + 2 Oxidized [2Fe-2S] ferredoxin (R12423, EC 2.8.1.8). Catalysed by lipoyl synthase: lipA (GFS33_03770).
3) From the substrate of step 1: Octanoyl-[acp] => [Glycine cleavage system H]-N6-octanoyl-L-lysine. Reaction R12428. No gene is listed for this step.
4) [Glycine cleavage system H]-N6-octanoyl-L-lysine => Dihydrolipoylprotein. [Glycine cleavage system H]-N6-octanoyl-L-lysine + [Fe-S] cluster scaffold protein carrying a [4Fe-4S]2+ cluster + 2 S-Adenosyl-L-methionine + 2 Reduced [2Fe-2S] ferredoxin + 8 H+ <=> Dihydrolipoylprotein + [Fe-S] cluster scaffold protein + 2 Hydrogen sulfide + 4 Fe2+ + 2 L-Methionine + 2 5'-Deoxyadenosine + 2 Oxidized [2Fe-2S] ferredoxin (R12424, EC 2.8.1.8). Catalysed by lipoyl synthase: lipA.

Further reactions:
  L-Glutamate => L-Glutamyl-tRNA(Glu). tRNA(Glu) + L-Glutamate + ATP <=> L-Glutamyl-tRNA(Glu) + Diphosphate + AMP (R05578, EC 6.1.1.17). Catalysed by glutamyl-tRNA synthetase: GFS33_02925.
  3-Ketoglutaryl-[acp] methyl ester => 3-Hydroxyglutaryl-[acp] methyl ester. 3-Ketoglutaryl-[acp] methyl ester + NADPH + H+ <=> 3-Hydroxyglutaryl-[acp] methyl ester + NADP+ (R10116, EC 1.1.1.100). Catalysed by 3-oxoacyl-[acyl-carrier protein] reductase: fabG (GFS33_03960), GFS33_08220, GFS33_09180, GFS33_09250, GFS33_10765, GFS33_12435.
  3-Ketopimeloyl-[acp] methyl ester => 3-Hydroxypimeloyl-[acp] methyl ester. 3-Ketopimeloyl-[acp] methyl ester + NADPH + H+ <=> 3-Hydroxypimeloyl-[acp] methyl ester + NADP+ (R10120, EC 1.1.1.100). Catalysed by 3-oxoacyl-[acyl-carrier protein] reductase: fabG, GFS33_08220, GFS33_09180, GFS33_09250, GFS33_10765, GFS33_12435.
  D-Ribulose 5-phosphate => L-3,4-Dihydroxybutan-2-one 4-phosphate. D-Ribulose 5-phosphate <=> L-3,4-Dihydroxybutan-2-one 4-phosphate + Formate (R07281, EC 4.1.99.12). Catalysed by 3,4-dihydroxy 2-butanone 4-phosphate synthase: GFS33_01365.
  5-Amino-6-(1-D-ribitylamino)uracil + L-3,4-Dihydroxybutan-2-one 4-phosphate => 6,7-Dimethyl-8-(D-ribityl)lumazine. 5-Amino-6-(1-D-ribitylamino)uracil + L-3,4-Dihydroxybutan-2-one 4-phosphate <=> 6,7-Dimethyl-8-(D-ribityl)lumazine + 2 H2O + Orthophosphate (R04457, EC 2.5.1.78). Catalysed by 6,7-dimethyl-8-ribityllumazine synthase: GFS33_01375.
  6,7-Dimethyl-8-(D-ribityl)lumazine => Riboflavin. 2 6,7-Dimethyl-8-(D-ribityl)lumazine <=> Riboflavin + 5-Amino-6-(1-D-ribitylamino)uracil (R00066, EC 2.5.1.9). Catalysed by riboflavin synthase: GFS33_01370.
  Adenylyl-[sulfur-carrier protein] => Thiocarboxy-[sulfur-carrier protein]. [Enzyme]-S-sulfanylcysteine + Adenylyl-[sulfur-carrier protein] + Reduced acceptor <=> AMP + Thiocarboxy-[sulfur-carrier protein] + [Enzyme]-cysteine + Acceptor (R07461, EC 2.8.1.4). Catalysed by tRNA uracil 4-sulfurtransferase: thiI (GFS33_01740).
  Demethylmenaquinol => Menaquinol. Demethylmenaquinol + S-Adenosyl-L-methionine <=> Menaquinol + S-Adenosyl-L-homocysteine (R09736, EC 2.1.1.163). Catalysed by demethylmenaquinone methyltransferase / 2-methoxy-6-polyprenyl-1,4-benzoquinol methylase: GFS33_10890.
  4-Hydroxybenzoate + all-trans-Polyprenyl diphosphate => 4-Hydroxy-3-polyprenylbenzoate. all-trans-Polyprenyl diphosphate + 4-Hydroxybenzoate <=> 4-Hydroxy-3-polyprenylbenzoate + Diphosphate (R05000, EC 2.5.1.39). Catalysed by 4-hydroxybenzoate polyprenyltransferase: ubiA (GFS33_02765).
  4-Hydroxy-3-polyprenylbenzoate => 2-Polyprenylphenol. 2-Polyprenylphenol + CO2 <=> 4-Hydroxy-3-polyprenylbenzoate (R04985, EC 4.1.1.98). Catalysed by flavin prenyltransferase: GFS33_01200.
  2-Methoxy-6-all-trans-polyprenyl-1,4-benzoquinol => 5-Methoxy-2-methyl-3-(all-trans-polyprenyl)benzene-1,4-diol. S-Adenosyl-L-methionine + 2-Methoxy-6-all-trans-polyprenyl-1,4-benzoquinol <=> S-Adenosyl-L-homocysteine + 5-Methoxy-2-methyl-3-(all-trans-polyprenyl)benzene-1,4-diol (R09737, EC 2.1.1.201). Catalysed by demethylmenaquinone methyltransferase / 2-methoxy-6-polyprenyl-1,4-benzoquinol methylase: GFS33_10890.
  D-Mannose 1-phosphate => GDP-mannose. GTP + D-Mannose 1-phosphate <=> Diphosphate + GDP-mannose (R00885, EC 2.7.7.13). Catalysed by mannose-1-phosphate guanylyltransferase: GFS33_01815.
  UMP <=> UDP. ATP + UMP <=> ADP + UDP (R00158, EC 2.7.4.22). Catalysed by uridylate kinase: GFS33_12425.
  Tetrahydrofolate => 5,10-Methylenetetrahydrofolate. 5,10-Methylenetetrahydrofolate + Glycine + H2O <=> Tetrahydrofolate + L-Serine (R00945, EC 2.1.2.1). Catalysed by glycine hydroxymethyltransferase: GFS33_00770.
  D-Ribose 5-phosphate + D-Glyceraldehyde 3-phosphate + L-Glutamine => Pyridoxal phosphate. D-Ribose 5-phosphate + D-Glyceraldehyde 3-phosphate + L-Glutamine <=> Pyridoxal phosphate + L-Glutamate + 3 H2O + Orthophosphate (R10089, EC 4.3.3.6). Catalysed by pyridoxal 5'-phosphate synthase pdxS subunit: pdxS (GFS33_00635); pyridoxal 5'-phosphate synthase pdxT subunit: pdxT (GFS33_00630).
  Phylloquinone => Phylloquinol. Phylloquinone + NADH + H+ <=> Phylloquinol + NAD+ (R03816, EC 1.6.5.2). Catalysed by NAD(P)H dehydrogenase (quinone): wrbA (GFS33_03785).
  Heme => Heme O. Heme + H2O + trans,trans-Farnesyl diphosphate <=> Heme O + Diphosphate (R07411, EC 2.5.1.141). Catalysed by heme o synthase: GFS33_00240.
  GTP => 7,8-Dihydroneopterin 3'-triphosphate. GTP + H2O <=> 7,8-Dihydroneopterin 3'-triphosphate + Formate (R00424, EC 3.5.4.16). Catalysed by GTP cyclohydrolase IA: folE (GFS33_01585).
  4-Methyl-5-(2-phosphooxyethyl)thiazole + 4-Amino-5-hydroxymethyl-2-methylpyrimidine diphosphate => Thiamin monophosphate. 4-Amino-5-hydroxymethyl-2-methylpyrimidine diphosphate + 4-Methyl-5-(2-phosphooxyethyl)thiazole <=> Diphosphate + Thiamin monophosphate (R03223, EC 2.5.1.3). Catalysed by hydroxymethylpyrimidine kinase / phosphomethylpyrimidine kinase / thiamine-phosphate diphosphorylase: thiD; thiamine-phosphate diphosphorylase: GFS33_03170.
  Menaquinone => Menaquinol. Menaquinone + H+ + NADH <=> Menaquinol + NAD+ (R02964, EC 1.6.5.2). Catalysed by NAD(P)H dehydrogenase (quinone): wrbA.
  NAD+ => NADP+. ATP + NAD+ <=> ADP + NADP+ (R00104, EC 2.7.1.23). Catalysed by NAD+ kinase: GFS33_06910.
  Thiamine => 5-(2-Hydroxyethyl)-4-methylthiazole + 4-Amino-5-hydroxymethyl-2-methylpyrimidine. Thiamine + H2O <=> 4-Amino-5-hydroxymethyl-2-methylpyrimidine + 5-(2-Hydroxyethyl)-4-methylthiazole + H+ (R02133, EC 3.5.99.2). Catalysed by thiaminase (transcriptional activator TenA): tenA (GFS33_06280), GFS33_06850.
  4-Amino-5-hydroxymethyl-2-methylpyrimidine => 4-Amino-2-methyl-5-(phosphooxymethyl)pyrimidine. ATP + 4-Amino-5-hydroxymethyl-2-methylpyrimidine <=> ADP + 4-Amino-2-methyl-5-(phosphooxymethyl)pyrimidine (R03471, EC 2.7.1.49). Catalysed by hydroxymethylpyrimidine kinase / phosphomethylpyrimidine kinase / thiamine-phosphate diphosphorylase: thiD.
  Enzyme N6-(dihydrolipoyl)lysine <=> Enzyme N6-(lipoyl)lysine. Enzyme N6-(dihydrolipoyl)lysine + NAD+ <=> Enzyme N6-(lipoyl)lysine + NADH + H+ (R07618, EC 1.8.1.4). Catalysed by dihydrolipoyl dehydrogenase: GFS33_09770, GFS33_11725.
  L-Methionine => S-Adenosyl-L-methionine. Orthophosphate + Diphosphate + S-Adenosyl-L-methionine <=> ATP + L-Methionine + H2O (R00177, EC 2.5.1.6). Catalysed by S-adenosylmethionine synthetase: GFS33_02435.
  Nicotinate => Nicotinate D-ribonucleotide. Nicotinate D-ribonucleotide + Diphosphate + ADP + Orthophosphate <=> Nicotinate + 5-Phospho-alpha-D-ribose 1-diphosphate + ATP + H2O + H+ (R01724, EC 6.3.4.21). Catalysed by nicotinate phosphoribosyltransferase: GFS33_01635.
  Cob(I)alamin => Cobamide coenzyme. ATP + Cob(I)alamin <=> Triphosphate + Cobamide coenzyme (R01492, EC 2.5.1.17). Catalysed by cob(I)alamin adenosyltransferase: GFS33_00555, GFS33_01525.
  5,6,7,8-Tetrahydromethanopterin => Tetrahydrosarcinapterin. ATP + 5,6,7,8-Tetrahydromethanopterin + L-Glutamate <=> ADP + Orthophosphate + Tetrahydrosarcinapterin (R09594, EC 6.3.2.33). Catalysed by tetrahydromethanopterin:alpha-L-glutamate ligase: GFS33_08960.
  Reduced FMN => Dimethylbenzimidazole. Reduced FMN + Oxygen <=> Dimethylbenzimidazole + D-Erythrose 4-phosphate + H2O (R09083, EC 1.13.11.79). Catalysed by 5,6-dimethylbenzimidazole synthase: bluB (GFS33_06430).
  Octanoic acid => [Lipoyl-carrier protein E2]-N6-octanoyl-L-lysine. ATP + Octanoic acid + Lipoyl-carrier protein E2 <=> [Lipoyl-carrier protein E2]-N6-octanoyl-L-lysine + AMP + Diphosphate (R12429, EC 6.3.1.20). Catalysed by lipoate---protein ligase: GFS33_03765, GFS33_03780, GFS33_11800, GFS33_12025.

Modules complete in this genome:
  Molybdenum cofactor biosynthesis, GTP => molybdenum cofactor (M00880)
  Pyridoxal phosphate biosynthesis, R5P + glyceraldehyde-3P + glutamine => pyridoxal-P (M00916)
